Arginine and proline metabolism in an organism or community that the file does not name
Subsystem of SRR9206338.asm1 (Gibbons-Lab/2021_microbiome_course_data), a genome-scale metabolic model of an organism or community that the file does not name. It holds 26 reactions and 21 genes.
The model file names no subsystems; reactions are grouped by the subsystem or pathway that their identifiers have in BiGG, VMH, KEGG or MetaCyc, so a group may be only a fragment of its pathway.

reaction | equation | compartment | EC | gene rule | PMID
4-aminobutyrate transaminase | 4-Aminobutanoate + 2-Oxoglutarate => L-Glutamate + Succinic semialdehyde | cytosol | 2.6.1.19 | k141_71_172 | -
Acetylornithine transaminase | N2-Acetyl-L-ornithine + 2-Oxoglutarate <=> N-Acetyl-L-glutamate 5-semialdehyde + L-Glutamate | cytosol | 2.6.1.11 | k141_46_13 or k141_71_172 | -
N-acetyl-g-glutamyl-phosphate reductase | N-Acetyl-L-glutamate 5-semialdehyde + NADP+ + Phosphate <=> N-Acetyl-L-glutamyl 5-phosphate + H+ + NADPH | cytosol | 1.2.1.38 | k141_71_144 | -
Glutamate 5-kinase | ATP + L-Glutamate => ADP + L-Glutamate 5-phosphate | cytosol | 2.7.2.11 | k141_20_63 or k141_20_64 | -
Glutamate-5-semialdehyde dehydrogenase | L-Glutamate 5-phosphate + H+ + NADPH => L-Glutamate 5-semialdehyde + NADP+ + Phosphate | cytosol | 1.2.1.41 | k141_20_63 | -
L-glutamate 5-semialdehyde dehydratase (spontaneous) | L-Glutamate 5-semialdehyde => 1-Pyrroline-5-carboxylate + H2O + H+ | cytosol | - | none (spontaneous) | -
Pyrroline-5-carboxylate reductase | 1-Pyrroline-5-carboxylate + 2 H+ + NADPH => NADP+ + L-Proline | cytosol | 1.5.1.2 | k141_19_59 | -
Ornithine cyclodeaminase | Ornithine <=> Ammonium + L-Proline | cytosol | 4.3.1.12 | k141_71_152 | -
Pyrroline-5-carboxylate reductase(nadh) | 1-Pyrroline-5-carboxylate + 2 H+ + NADH => NAD+ + L-Proline | cytosol | 1.5.1.2, 1.5.99.8 | k141_19_59 | -
Ornithine transaminase | 2-Oxoglutarate + Ornithine <=> L-Glutamate 5-semialdehyde + L-Glutamate | cytosol | 2.6.1.13 | k141_46_13 or k141_71_172 | -
Glutamate 5 semialdehyde dehydrogenase | L-Glutamate 5-phosphate + H+ + NADH => L-Glutamate 5-semialdehyde + NAD+ + Phosphate | cytosol | 1.2.1.41 | k141_20_63 | -
Acetylglutamate kinase | N-Acetyl-L-glutamate + ATP => N-Acetyl-L-glutamyl 5-phosphate + ADP | cytosol | 2.7.2.8 | k141_71_174 | -
Acetylornithine deacetylase | N2-Acetyl-L-ornithine + H2O => Acetate + Ornithine | cytosol | 3.5.1.14, 3.5.1.16 | k141_68_48 | -
Ornithine carbamoyltransferase | Carbamoyl phosphate + Ornithine <=> L-Citrulline + H+ + Phosphate | cytosol | 2.1.3.3 | k141_21_103 or k141_71_173 | -
Argininosuccinate synthase | L-Aspartate + ATP + L-Citrulline => AMP + N(omega)-(L-Arginino)succinate + H+ + Diphosphate | cytosol | 6.3.4.5 | k141_71_143 or k141_71_176 | -
Argininosuccinate lyase | N(omega)-(L-Arginino)succinate <=> L-Arginine + Fumarate | cytosol | 4.3.2.1 | k141_71_176 | -
Arginine decarboxylase | L-Arginine + H+ => Agmatine + CO2 | cytosol | 4.1.1.19 | k141_19_156 | -
Agmatinase | Agmatine + H2O => Putrescine + Urea | cytosol | 3.5.3.11 | k141_3_42 | -
Putrescine Transaminase | 2-Oxoglutarate + Putrescine => 4-Aminobutanal + L-Glutamate | cytosol | 2.6.1.29, 2.6.1.82 | k141_46_13 | -
Arginine racemase | L-Arginine <=> D-Arginine | cytosol | - | k141_72_40 | -
Ornithine Decarboxylase | H+ + Ornithine => CO2 + Putrescine | cytosol | 4.1.1.17 | k141_19_156 | -
Aminopeptidase (pro-gly) | H2O + L-Prolinylglycine => Glycine + L-Proline | cytosol | - | k141_15_13 | -
Carbamoyl-phosphate synthase (glutamine-hydrolysing) | 2 ATP + L-Glutamine + H2O + Bicarbonate => 2 ADP + Carbamoyl phosphate + L-Glutamate + 2 H+ + Phosphate | cytosol | 6.3.5.5 | k141_21_103 or k141_21_95 or k141_21_96 or (k141_21_95 and k141_21_96) | -
L hydroxyproline reductase  NADP | L 1 Pyrroline 3 hydroxy 5 carboxylate + 2 H+ + NADPH <=> Trans 4 Hydroxy L proline + NADP+ | cytosol | 1.5.1.12, 1.5.1.2 | - | -
L-1-pyrroline-3-hydroxy-5-carboxylate dehydrogenase | L 1 Pyrroline 3 hydroxy 5 carboxylate + 2 H2O + NAD+ => L erythro 4 Hydroxyglutamate + H+ + NADH | cytosol | 1.2.1.88, 1.5.1.12 | - | -
L erythro 4 Hydroxyglutamate2 oxoglutarate aminotransferase | 2-Oxoglutarate + L erythro 4 Hydroxyglutamate => 4 Hydroxy 2 oxoglutarate + L-Glutamate | cytosol | 2.6.1.23 | k141_3_66 or k141_49_24 | -

Genes: k141_71_172, k141_71_174, k141_68_48, k141_46_13, k141_3_42, k141_71_144, k141_15_13, k141_19_156, k141_72_40, k141_71_176, k141_71_143, k141_21_103, k141_21_95, k141_21_96, k141_3_66, k141_49_24, k141_20_63, k141_20_64, k141_71_173, k141_71_152, k141_19_59